C_difficile_630 (cumbof/muODE): L-glutamine degradation I
Organism: an organism or community that the file does not name
4 reactions and 1 gene.

reaction | equation | compartment | EC | gene rule | PMID
L-Glutamine amidohydrolase | H2O + L-Glutamine → NH3 + L-Glutamate | cytosol | 3.5.1.38, 3.5.1.1 | NC_009089_1_1599 | -
L-Asparagine amidohydrolase | H2O + L-Asparagine → NH3 + L-Aspartate | cytosol | 3.5.1.38, 3.5.1.1 | NC_009089_1_1599 | -
L-Aspartate ammonia-lyase | L-Aspartate → NH3 + Fumarate | cytosol | 3.5.1.38, 3.5.1.1 | NC_009089_1_1599 | -
D-Glutamine amidohydrolase | H2O + D-Glutamine → NH3 + D-Glutamate | cytosol | 3.5.1.38, 3.5.1.1 | NC_009089_1_1599 | -